One subsystem of AGORA2 Helicobacter pylori 908, a genome-scale metabolic model of Helicobacter pylori 908, version 2.01: 13 reactions and 14 genes.
Reactions are grouped by the subsystem they have in other AGORA2 strains.

- N2-Acetyl-L-aminoadipyl-delta-phosphate + NADPH → N2-Acetyl-L-aminoadipate semialdehyde + NADP+ + phosphate in the cytoplasm. Lysine biosynthesis AAA pathway 2/AcetylCoA to Lysine, encoded by WP_000860967.1 or HP908_RS05585.
- H2O + Lysopine + NADP+ ⇌ H+ + L-lysine + NADPH + Pyruvate in the cytoplasm. N2-(D-1-carboxylethyl)-L-lysine:NADP+ oxidoreductase (L-lysine-forming), encoded by WP_000404495.1 or HP908_RS05430.
- H+ + L-lysine → 1,5-Diaminopentane + CO2 in the cytoplasm. lysine decarboxylase (EC 4.1.1.18), encoded by WP_001158567.1 or HP908_RS04775.
- L-Aspartate 4-semialdehyde + Pyruvate → 2,3-Dihydrodipicolinate + 2 H2O + H+ in the cytoplasm. dihydrodipicolinate synthase (EC 4.3.3.7), no gene assigned.
- 2,3-Dihydrodipicolinate + H+ + NADPH ⇌ NADP+ + 2,3,4,5-Tetrahydrodipicolinate in the cytoplasm. Dihydrodipicolinate reductase (NADPH), reversible (EC 1.3.1.26), no gene assigned.
- H2O + H+ + 2,3,4,5-Tetrahydrodipicolinate → L-2-Amino-6-oxopimelate in the cytoplasm. 2,3,4,5-Tetrahydrodipicolinate conversion to L-2-Amino-6-oxopimelate (spontaneous), no gene assigned.
- L-2-Amino-6-oxopimelate → H2O + H+ + 2,3,4,5-Tetrahydrodipicolinate in the cytoplasm. L-2-Amino-6-oxopimelate conversion to 2,3,4,5-Tetrahydrodipicolinate (spontaneous), no gene assigned.
- H2O + Succinyl-CoA + 2,3,4,5-Tetrahydrodipicolinate → CoA + N-Succinyl-2-L-amino-6-oxoheptanedioate in the cytoplasm. tetrahydrodipicolinate succinylase (EC 2.3.1.117), encoded by HP908_RS02975 or HP908_RS02975.
- H2O + NAD+ + L-saccharopinate(1-) ⇌ L-allysine + L-glutamate + H+ + NADH in the cytoplasm. N6-(L-1,3-Dicarboxypropyl)-L-lysine:NAD+ oxidoreductase, encoded by WP_000557661.1.
- H2O + N-Succinyl-LL-2,6-diaminoheptanedioate → LL-2,6-Diaminoheptanedioate + Succinate in the cytoplasm. succinyl-diaminopimelate desuccinylase (EC 3.5.1.18), encoded by HP908_RS01060.
- LL-2,6-Diaminoheptanedioate ⇌ meso-2,6-Diaminoheptanedioate in the cytoplasm. diaminopimelate epimerase (EC 5.1.1.7), encoded by HP908_RS02685 or WP_000232392.1.
- meso-2,6-Diaminoheptanedioate + H+ → CO2 + L-lysine in the cytoplasm. diaminopimelate decarboxylase (EC 4.1.1.20), encoded by HP908_RS01460 or WP_000483676.1.
- 2-oxoadipate(2-) + NAD+ + Ammonium ⇌ 2-aminomuconate(2-) + H2O + H+ + NADH in the cytoplasm. rxn01421, encoded by WP_001169422.1.

Genes: WP_000860967.1, HP908_RS05585, WP_000404495.1, HP908_RS05430, HP908_RS01460, WP_000483676.1, HP908_RS02685, WP_000232392.1, WP_001158567.1, HP908_RS04775, WP_000557661.1, HP908_RS01060, HP908_RS02975, WP_001169422.1

Subsystem: Lysine metabolism